Biosynthesis of cofactors - Salarchaeum sp. JOR-1
KEGG pathway salr01240
Organism: Salarchaeum sp. JOR-1 (Prokaryotes > Archaea > Methanobacteriota > Salarchaeum)
The steps and any description are KEGG's general ones. This genome's genes are matched to them by orthology.
Class: Pathway map

Coenzyme A biosynthesis, archaea, 2-oxoisovalerate => 4-phosphopantoate => CoA (module M00914, complete in this genome)
1) 3-Methyl-2-oxobutanoic acid => 2-Dehydropantoate. 5,10-Methylenetetrahydrofolate + 3-Methyl-2-oxobutanoic acid + H2O <=> Tetrahydrofolate + 2-Dehydropantoate (R01226, EC 2.1.2.11). Catalysed by 3-methyl-2-oxobutanoate hydroxymethyltransferase: panB (FQU85_12260).
2) 2-Dehydropantoate => (R)-Pantoate. (R)-Pantoate + NADP+ <=> 2-Dehydropantoate + NADPH + H+ (R02472, EC 1.1.1.169). Catalysed by 2-dehydropantoate 2-reductase: FQU85_01340.
3) (R)-Pantoate => (R)-4-Phosphopantoate. ATP + (R)-Pantoate <=> ADP + (R)-4-Phosphopantoate (R09378, EC 2.7.1.169). Catalysed by pantoate kinase: FQU85_02420.
4) (R)-4-Phosphopantoate => D-4'-Phosphopantothenate. ATP + (R)-4-Phosphopantoate + beta-Alanine <=> AMP + Diphosphate + D-4'-Phosphopantothenate (R09379, EC 6.3.2.36). Catalysed by 4-phosphopantoate---beta-alanine ligase: FQU85_02425.
5) D-4'-Phosphopantothenate => (R)-4'-Phosphopantothenoyl-L-cysteine. CTP + D-4'-Phosphopantothenate + L-Cysteine <=> CMP + Diphosphate + (R)-4'-Phosphopantothenoyl-L-cysteine (R04231, EC 6.3.2.5). Catalysed by phosphopantothenoylcysteine decarboxylase / phosphopantothenate---cysteine ligase: coaBC (FQU85_11680).
6) (R)-4'-Phosphopantothenoyl-L-cysteine => Pantetheine 4'-phosphate. (R)-4'-Phosphopantothenoyl-L-cysteine <=> Pantetheine 4'-phosphate + CO2 (R03269, EC 4.1.1.36). Catalysed by phosphopantothenoylcysteine decarboxylase / phosphopantothenate---cysteine ligase: coaBC.
7) Pantetheine 4'-phosphate => Dephospho-CoA. ATP + Pantetheine 4'-phosphate <=> Diphosphate + Dephospho-CoA (R03035, EC 2.7.7.3). Catalysed by pantetheine-phosphate adenylyltransferase: FQU85_08160.
8) Dephospho-CoA => CoA. GTP + Dephospho-CoA <=> GDP + CoA (R12608, EC 2.7.1.237). Catalysed by GTP-dependent dephospho-CoA kinase: FQU85_05895.

De novo pyrimidine biosynthesis, glutamine (+ PRPP) => UMP (module M00051, complete in this genome)
1) L-Glutamine => Carbamoyl phosphate. 2 ATP + L-Glutamine + HCO3- + H2O <=> 2 ADP + Orthophosphate + L-Glutamate + Carbamoyl phosphate (R00575, EC 6.3.5.5). Catalysed by carbamoyl-phosphate synthase large subunit: carB (FQU85_07070); carbamoyl-phosphate synthase small subunit: carA (FQU85_07080).
2) Carbamoyl phosphate => N-Carbamoyl-L-aspartate. Carbamoyl phosphate + L-Aspartate <=> Orthophosphate + N-Carbamoyl-L-aspartate (R01397, EC 2.1.3.2). Catalysed by aspartate carbamoyltransferase catalytic subunit: pyrB (FQU85_12055); aspartate carbamoyltransferase regulatory subunit: FQU85_12050.
3) N-Carbamoyl-L-aspartate => (S)-Dihydroorotate. (S)-Dihydroorotate + H2O <=> N-Carbamoyl-L-aspartate (R01993, EC 3.5.2.3). Catalysed by dihydroorotase: FQU85_03800.
4) (S)-Dihydroorotate => Orotate. (S)-Dihydroorotate + Quinone <=> Orotate + Hydroquinone (R01868, EC 1.3.5.2). Catalysed by dihydroorotate dehydrogenase: FQU85_03935.
5) Orotate + 5-Phospho-alpha-D-ribose 1-diphosphate => Orotidine 5'-phosphate. Orotidine 5'-phosphate + Diphosphate <=> Orotate + 5-Phospho-alpha-D-ribose 1-diphosphate (R01870, EC 2.4.2.10). Catalysed by orotate phosphoribosyltransferase: FQU85_05590.
6) Orotidine 5'-phosphate => UMP. Orotidine 5'-phosphate <=> UMP + CO2 (R00965, EC 4.1.1.23). Catalysed by orotidine-5'-phosphate decarboxylase: pyrF (FQU85_07430).

F420 biosynthesis, archaea (module M00378, complete in this genome)
1) 5-Amino-6-(1-D-ribitylamino)uracil => 5-Amino-5-(4-hydroxybenzyl)-6-(D-ribitylimino)-5,6-dihydrouracil. 5-Amino-6-(1-D-ribitylamino)uracil + L-Tyrosine + S-Adenosyl-L-methionine <=> 5-Amino-5-(4-hydroxybenzyl)-6-(D-ribitylimino)-5,6-dihydrouracil + Iminoglycine + L-Methionine + 5'-Deoxyadenosine (R12161, EC 2.5.1.147). Catalysed by 5-amino-6-(D-ribitylamino)uracil---L-tyrosine 4-hydroxyphenyl transferase: cofH (FQU85_06460).
2) 5-Amino-5-(4-hydroxybenzyl)-6-(D-ribitylimino)-5,6-dihydrouracil => 7,8-Didemethyl-8-hydroxy-5-deazariboflavin. 5-Amino-5-(4-hydroxybenzyl)-6-(D-ribitylimino)-5,6-dihydrouracil + S-Adenosyl-L-methionine <=> 7,8-Didemethyl-8-hydroxy-5-deazariboflavin + Ammonia + L-Methionine + 5'-Deoxyadenosine (R12162, EC 4.3.1.32). Catalysed by 7,8-didemethyl-8-hydroxy-5-deazariboflavin synthase: cofG (FQU85_06450).
3) New starting compound: (2S)-2-Phospholactate => (2S)-Lactyl-2-diphospho-5'-guanosine. (2S)-2-Phospholactate + GTP <=> (2S)-Lactyl-2-diphospho-5'-guanosine + Diphosphate (R09397, EC 2.7.7.68). Catalysed by 2-phospho-L-lactate/phosphoenolpyruvate guanylyltransferase: cofC (FQU85_06440).
4) (2S)-Lactyl-2-diphospho-5'-guanosine + 7,8-Didemethyl-8-hydroxy-5-deazariboflavin => Coenzyme F420-0. 7,8-Didemethyl-8-hydroxy-5-deazariboflavin + (2S)-Lactyl-2-diphospho-5'-guanosine <=> Coenzyme F420-0 + GMP (R09398, EC 2.7.8.28). Catalysed by LPPG:FO 2-phospho-L-lactate transferase: FQU85_12630.
5) Coenzyme F420-0 => Coenzyme F420-1. Coenzyme F420-0 + GTP + L-Glutamate <=> Coenzyme F420-1 + GDP + Orthophosphate (R09399, EC 6.3.2.31). Catalysed by coenzyme F420-0:L-glutamate ligase / coenzyme F420-1:gamma-L-glutamate ligase: FQU85_03595.
6) Coenzyme F420-1 => Coenzyme F420. Coenzyme F420-1 + GTP + L-Glutamate <=> Coenzyme F420 + GDP + Orthophosphate (R09400, EC 6.3.2.34). Catalysed by coenzyme F420-0:L-glutamate ligase / coenzyme F420-1:gamma-L-glutamate ligase: FQU85_03595.

Pyrimidine ribonucleotide biosynthesis, UMP => UDP/UTP,CDP/CTP (module M00052, complete in this genome)
1) UMP <=> UDP. ATP + UMP <=> ADP + UDP (R00158, EC 2.7.4.22). Catalysed by uridylate kinase: FQU85_06050.
2) UDP <=> UTP. ATP + UDP <=> ADP + UTP (R00156, EC 2.7.4.6). Catalysed by nucleoside-diphosphate kinase: FQU85_08270.
3) UTP => CTP. ATP + UTP + Ammonia <=> ADP + Orthophosphate + CTP (R00571, EC 6.3.4.2). Catalysed by CTP synthase: FQU85_07145. Alternatively: ATP + UTP + L-Glutamine + H2O <=> ADP + Orthophosphate + CTP + L-Glutamate (R00573, EC 6.3.4.2). Catalysed by CTP synthase: FQU85_07145.
4) CTP <=> CDP. ATP + CDP <=> ADP + CTP (R00570, EC 2.7.4.6). Catalysed by nucleoside-diphosphate kinase: FQU85_08270.

Molybdenum cofactor biosynthesis, GTP => molybdenum cofactor (module M00880, complete in this genome)
1) GTP => (8S)-3',8-Cyclo-7,8-dihydroguanosine 5'-triphosphate. GTP + S-Adenosyl-L-methionine + Reduced acceptor <=> (8S)-3',8-Cyclo-7,8-dihydroguanosine 5'-triphosphate + 5'-Deoxyadenosine + L-Methionine + Acceptor (R09394, EC 4.1.99.22). Catalysed by GTP 3',8-cyclase: moaA (FQU85_08410).
2) (8S)-3',8-Cyclo-7,8-dihydroguanosine 5'-triphosphate => Precursor Z. (8S)-3',8-Cyclo-7,8-dihydroguanosine 5'-triphosphate + H2O <=> Precursor Z + Diphosphate (R11372, EC 4.6.1.17). Catalysed by cyclic pyranopterin monophosphate synthase: moaC (FQU85_11970).
3) Precursor Z => Molybdopterin. Precursor Z + 2 Thiocarboxy-[sulfur-carrier protein] <=> Molybdopterin + 2 Sulfur-carrier protein (R09395, EC 2.8.1.12). Catalysed by molybdopterin synthase catalytic subunit: FQU85_06055.
4) Molybdopterin => Adenylated molybdopterin. ATP + Molybdopterin <=> Diphosphate + Adenylated molybdopterin (R09726, EC 2.7.7.75). Catalysed by molybdopterin adenylyltransferase: FQU85_07115.
5) Adenylated molybdopterin => Molybdoenzyme molybdenum cofactor. Adenylated molybdopterin + Molybdate <=> Molybdoenzyme molybdenum cofactor + AMP + H2O (R09735, EC 2.10.1.1). Catalysed by molybdopterin molybdotransferase: FQU85_06910, FQU85_06915.

Thiamine biosynthesis, archaea, AIR (+ NAD+) => TMP/TPP (module M00896, complete in this genome)
1) Glycine + NAD+ => ADP-5-ethyl-4-methylthiazole-2-carboxylate. NAD+ + Glycine + Hydrogen sulfide <=> Nicotinamide + ADP-5-ethyl-4-methylthiazole-2-carboxylate + 3 H2O (R12026, EC 2.4.2.59). Catalysed by sulfide-dependent adenosine diphosphate thiazole synthase: FQU85_03530.
2) ADP-5-ethyl-4-methylthiazole-2-carboxylate => 2-(2-Carboxy-4-methylthiazol-5-yl)ethyl phosphate. Reaction R10711. No gene is listed for this step.
3) New starting compound: Aminoimidazole ribotide => 4-Amino-2-methyl-5-(phosphooxymethyl)pyrimidine. Aminoimidazole ribotide + S-Adenosyl-L-methionine <=> 4-Amino-2-methyl-5-(phosphooxymethyl)pyrimidine + 5'-Deoxyadenosine + L-Methionine + Formate + CO (R03472, EC 4.1.99.17). Catalysed by phosphomethylpyrimidine synthase: thiC (FQU85_10640).
4) 4-Amino-2-methyl-5-(phosphooxymethyl)pyrimidine => 4-Amino-5-hydroxymethyl-2-methylpyrimidine diphosphate. ATP + 4-Amino-2-methyl-5-(phosphooxymethyl)pyrimidine <=> ADP + 4-Amino-5-hydroxymethyl-2-methylpyrimidine diphosphate (R04509, EC 2.7.4.7). Catalysed by hydroxymethylpyrimidine kinase / phosphomethylpyrimidine kinase / thiamine-phosphate diphosphorylase: thiD (FQU85_03525).
5) 4-Amino-5-hydroxymethyl-2-methylpyrimidine diphosphate + 2-(2-Carboxy-4-methylthiazol-5-yl)ethyl phosphate => Thiamin monophosphate. 4-Amino-5-hydroxymethyl-2-methylpyrimidine diphosphate + 2-(2-Carboxy-4-methylthiazol-5-yl)ethyl phosphate <=> Thiamin monophosphate + Diphosphate + CO2 (R10712, EC 2.5.1.3). Catalysed by hydroxymethylpyrimidine kinase / phosphomethylpyrimidine kinase / thiamine-phosphate diphosphorylase: thiD.
6) Thiamin monophosphate => Thiamin diphosphate. ATP + Thiamin monophosphate <=> ADP + Thiamin diphosphate (R00617, EC 2.7.4.16). Catalysed by thiamine-monophosphate kinase: thiL (FQU85_06075).

Adenine ribonucleotide biosynthesis, IMP => ADP,ATP (module M00049, complete in this genome)
1) IMP => N6-(1,2-Dicarboxyethyl)-AMP. GTP + IMP + L-Aspartate <=> GDP + Orthophosphate + N6-(1,2-Dicarboxyethyl)-AMP (R01135, EC 6.3.4.4). Catalysed by adenylosuccinate synthase: FQU85_10395.
2) N6-(1,2-Dicarboxyethyl)-AMP => AMP. N6-(1,2-Dicarboxyethyl)-AMP <=> Fumarate + AMP (R01083, EC 4.3.2.2). Catalysed by adenylosuccinate lyase: purB (FQU85_01455).
3) AMP => ADP. ATP + AMP <=> 2 ADP (R00127, EC 2.7.4.3). Catalysed by adenylate kinase: FQU85_07625; adenylate kinase: FQU85_10750.
4) ADP => ATP. ATP + NDP <=> ADP + Nucleoside triphosphate (R00331, EC 2.7.4.6). Catalysed by nucleoside-diphosphate kinase: FQU85_08270.

Heme biosynthesis, plants and bacteria, glutamate => heme (module M00121, partly present)
1) L-Glutamate => L-Glutamyl-tRNA(Glu). tRNA(Glu) + L-Glutamate + ATP <=> L-Glutamyl-tRNA(Glu) + Diphosphate + AMP (R05578, EC 6.1.1.17). Catalysed by glutamyl-tRNA synthetase: FQU85_08305.
2) L-Glutamyl-tRNA(Glu) => (S)-4-Amino-5-oxopentanoate. L-Glutamyl-tRNA(Glu) + NADPH + H+ <=> (S)-4-Amino-5-oxopentanoate + tRNA(Glu) + NADP+ (R04109, EC 1.2.1.70). Catalysed by glutamyl-tRNA reductase: FQU85_06930.
3) (S)-4-Amino-5-oxopentanoate => 5-Aminolevulinate. 5-Aminolevulinate <=> (S)-4-Amino-5-oxopentanoate (R02272, EC 5.4.3.8). Catalysed by glutamate-1-semialdehyde 2,1-aminomutase: FQU85_05035.
4) 5-Aminolevulinate => Porphobilinogen. 2 5-Aminolevulinate <=> Porphobilinogen + 2 H2O (R00036, EC 4.2.1.24). Catalysed by porphobilinogen synthase: hemB (FQU85_05045).
5) Porphobilinogen => Hydroxymethylbilane. 4 Porphobilinogen + H2O <=> Hydroxymethylbilane + 4 Ammonia (R00084, EC 2.5.1.61). Catalysed by hydroxymethylbilane synthase: hemC (FQU85_05030).
6) Hydroxymethylbilane => Uroporphyrinogen III. Hydroxymethylbilane <=> Uroporphyrinogen III + H2O (R03165, EC 4.2.1.75). Catalysed by uroporphyrinogen-III synthase: FQU85_05020.
7) Uroporphyrinogen III => Coproporphyrinogen III. Reaction R03197. No gene is listed for this step.
8) Coproporphyrinogen III => Protoporphyrinogen IX. Reaction R03220 or R06895. No gene is listed for this step.
9) Protoporphyrinogen IX => Protoporphyrin. Protoporphyrinogen IX + 3 Quinone <=> Protoporphyrin + 3 Hydroquinone (R09489, EC 1.3.5.3). Catalysed by menaquinone-dependent protoporphyrinogen oxidase: FQU85_00070.
10) Protoporphyrin => Heme. Reaction R00310. No gene is listed for this step.

Siroheme biosynthesis, glutamyl-tRNA => siroheme (module M00846, partly present)
1) L-Glutamyl-tRNA(Glu) => (S)-4-Amino-5-oxopentanoate. Reaction R04109 (FQU85_06930), as in step 2 of module M00121.
2) (S)-4-Amino-5-oxopentanoate => 5-Aminolevulinate. Reaction R02272 (FQU85_05035), as in step 3 of module M00121.
3) 5-Aminolevulinate => Porphobilinogen. Reaction R00036 (hemB), as in step 4 of module M00121.
4) Porphobilinogen => Hydroxymethylbilane. Reaction R00084 (hemC), as in step 5 of module M00121.
5) Hydroxymethylbilane => Uroporphyrinogen III. Reaction R03165 (FQU85_05020), as in step 6 of module M00121.
6) Uroporphyrinogen III => Precorrin 2. 2 S-Adenosyl-L-methionine + Uroporphyrinogen III <=> 2 S-Adenosyl-L-homocysteine + Precorrin 2 (R03194, EC 2.1.1.107). Catalysed by uroporphyrin-III C-methyltransferase: cobA (FQU85_05025).
7) Precorrin 2 => Sirohydrochlorin. Precorrin 2 + NAD+ <=> Sirohydrochlorin + NADH + H+ (R03947, EC 1.3.1.76). Catalysed by precorrin-2 dehydrogenase: FQU85_06935.
8) Sirohydrochlorin => Siroheme. Reaction R02864. No gene is listed for this step.

Menaquinone biosynthesis, chorismate (+ polyprenyl-PP) => menaquinol (module M00116, partly present)
1) Chorismate <=> Isochorismate (R01717, EC 5.4.4.2). Catalysed by menaquinone-specific isochorismate synthase: FQU85_10115.
2) Isochorismate => 2-Succinyl-5-enolpyruvyl-6-hydroxy-3-cyclohexene-1-carboxylate. Isochorismate + 2-Oxoglutarate <=> 2-Succinyl-5-enolpyruvyl-6-hydroxy-3-cyclohexene-1-carboxylate + CO2 (R08165, EC 2.2.1.9). Catalysed by 2-succinyl-5-enolpyruvyl-6-hydroxy-3-cyclohexene-1-carboxylate synthase: menD (FQU85_10120).
3) 2-Succinyl-5-enolpyruvyl-6-hydroxy-3-cyclohexene-1-carboxylate => (1R,6R)-6-Hydroxy-2-succinylcyclohexa-2,4-diene-1-carboxylate. Reaction R08166. No gene is listed for this step.
4) (1R,6R)-6-Hydroxy-2-succinylcyclohexa-2,4-diene-1-carboxylate => 2-Succinylbenzoate. Reaction R04031. No gene is listed for this step.
5) 2-Succinylbenzoate => 2-Succinylbenzoyl-CoA. ATP + 2-Succinylbenzoate + CoA <=> AMP + Diphosphate + 2-Succinylbenzoyl-CoA (R04030, EC 6.2.1.26). Catalysed by o-succinylbenzoate---CoA ligase: menE (FQU85_10150).
6) 2-Succinylbenzoyl-CoA => 1,4-Dihydroxy-2-naphthoyl-CoA. 2-Succinylbenzoyl-CoA <=> 1,4-Dihydroxy-2-naphthoyl-CoA + H2O (R07263, EC 4.1.3.36). Catalysed by naphthoate synthase: FQU85_10130.
7) 1,4-Dihydroxy-2-naphthoyl-CoA => 1,4-Dihydroxy-2-naphthoate. Reaction R07262. No gene is listed for this step.
8) 1,4-Dihydroxy-2-naphthoate + all-trans-Polyprenyl diphosphate => Demethylmenaquinol. all-trans-Polyprenyl diphosphate + 1,4-Dihydroxy-2-naphthoate <=> Demethylmenaquinol + Diphosphate + CO2 (R10757, EC 2.5.1.74). Catalysed by 1,4-dihydroxy-2-naphthoate polyprenyltransferase: FQU85_10140.
9) Demethylmenaquinol => Menaquinol. Reaction R09736. No gene is listed for this step.

Riboflavin biosynthesis, fungi, GTP => riboflavin/FMN/FAD (module M00911, partly present)
1) GTP => 2,5-Diamino-6-(5-phospho-D-ribosylamino)pyrimidin-4(3H)-one. Reaction R00425. No gene is listed for this step.
2) 2,5-Diamino-6-(5-phospho-D-ribosylamino)pyrimidin-4(3H)-one => 2,5-Diamino-6-(5-phospho-D-ribitylamino)pyrimidin-4(3H)-one. 2,5-Diamino-6-(5-phospho-D-ribosylamino)pyrimidin-4(3H)-one + NADH + H+ <=> 2,5-Diamino-6-(5-phospho-D-ribitylamino)pyrimidin-4(3H)-one + NAD+ (R09375, EC 1.1.1.302). Catalysed by 2,5-diamino-6-(ribosylamino)-4(3H)-pyrimidinone 5'-phosphate reductase: FQU85_11885. Alternatively: 2,5-Diamino-6-(5-phospho-D-ribosylamino)pyrimidin-4(3H)-one + NADPH + H+ <=> 2,5-Diamino-6-(5-phospho-D-ribitylamino)pyrimidin-4(3H)-one + NADP+ (R09376, EC 1.1.1.302). Catalysed by 2,5-diamino-6-(ribosylamino)-4(3H)-pyrimidinone 5'-phosphate reductase: FQU85_11885.
3) 2,5-Diamino-6-(5-phospho-D-ribitylamino)pyrimidin-4(3H)-one => 5-Amino-6-(5'-phospho-D-ribitylamino)uracil. Reaction R09377. No gene is listed for this step.
4) 5-Amino-6-(5'-phospho-D-ribitylamino)uracil => 5-Amino-6-(1-D-ribitylamino)uracil. Reaction R07280. No gene is listed for this step.
5) New starting compound: D-Ribulose 5-phosphate => L-3,4-Dihydroxybutan-2-one 4-phosphate. D-Ribulose 5-phosphate <=> L-3,4-Dihydroxybutan-2-one 4-phosphate + Formate (R07281, EC 4.1.99.12). Catalysed by 3,4-dihydroxy 2-butanone 4-phosphate synthase: ribB (FQU85_05565).
6) 5-Amino-6-(1-D-ribitylamino)uracil + L-3,4-Dihydroxybutan-2-one 4-phosphate => 6,7-Dimethyl-8-(D-ribityl)lumazine. 5-Amino-6-(1-D-ribitylamino)uracil + L-3,4-Dihydroxybutan-2-one 4-phosphate <=> 6,7-Dimethyl-8-(D-ribityl)lumazine + 2 H2O + Orthophosphate (R04457, EC 2.5.1.78). Catalysed by 6,7-dimethyl-8-ribityllumazine synthase: FQU85_01760.
7) 6,7-Dimethyl-8-(D-ribityl)lumazine => Riboflavin. 2 6,7-Dimethyl-8-(D-ribityl)lumazine <=> Riboflavin + 5-Amino-6-(1-D-ribitylamino)uracil (R00066, EC 2.5.1.9). Catalysed by riboflavin synthase: FQU85_03030.
8) Riboflavin => FMN. Reaction R00549. No gene is listed for this step.
9) FMN => FAD. Reaction R00161. No gene is listed for this step.

Pantothenate biosynthesis, valine/L-aspartate => pantothenate (module M00119, partly present)
1) L-Valine <=> 3-Methyl-2-oxobutanoic acid. L-Valine + 2-Oxoglutarate <=> 3-Methyl-2-oxobutanoic acid + L-Glutamate (R01214, EC 2.6.1.42). Catalysed by branched-chain amino acid aminotransferase: FQU85_01820, FQU85_05570.
2) 3-Methyl-2-oxobutanoic acid => 2-Dehydropantoate. Reaction R01226 (panB), as in step 1 of module M00914.
3) 2-Dehydropantoate => (R)-Pantoate. Reaction R02472 (FQU85_01340), as in step 2 of module M00914.
4) New starting compound: L-Aspartate => beta-Alanine. L-Aspartate <=> beta-Alanine + CO2 (R00489, EC 4.1.1.11). Catalysed by tyrosine decarboxylase / aspartate 1-decarboxylase: mfnA (FQU85_02085).
5) (R)-Pantoate + beta-Alanine => Pantothenate. Reaction R02473. No gene is listed for this step.

C1-unit interconversion, prokaryotes (module M00140, partly present)
1) Tetrahydrofolate => 5,10-Methylenetetrahydrofolate. 5,10-Methylenetetrahydrofolate + Glycine + H2O <=> Tetrahydrofolate + L-Serine (R00945, EC 2.1.2.1). Catalysed by glycine hydroxymethyltransferase: FQU85_12470.
2) 5,10-Methylenetetrahydrofolate <=> 5,10-Methenyltetrahydrofolate. 5,10-Methylenetetrahydrofolate + NADP+ <=> 5,10-Methenyltetrahydrofolate + NADPH (R01220, EC 1.5.1.5). Catalysed by methylenetetrahydrofolate dehydrogenase (NADP+) / methenyltetrahydrofolate cyclohydrolase: FQU85_12465.
3) 5,10-Methenyltetrahydrofolate <=> 10-Formyltetrahydrofolate. 5,10-Methenyltetrahydrofolate + H2O <=> 10-Formyltetrahydrofolate + H+ (R01655, EC 3.5.4.9). Catalysed by methylenetetrahydrofolate dehydrogenase (NADP+) / methenyltetrahydrofolate cyclohydrolase: FQU85_12465.
4) 10-Formyltetrahydrofolate => Tetrahydrofolate. Reaction R00943. No gene is listed for this step.

Heme biosynthesis, archaea, siroheme => heme (module M00847, partly present)
1) Siroheme => 12,18-Didecarboxysiroheme. Siroheme <=> 12,18-Didecarboxysiroheme + 2 CO2 (R12000, EC 4.1.1.111). Catalysed by siroheme decarboxylase: FQU85_06540, FQU85_06940.
2) 12,18-Didecarboxysiroheme => Fe-coproporphyrin III. Reaction R12001. No gene is listed for this step.
3) Fe-coproporphyrin III => Heme. Fe-coproporphyrin III + 2 Hydrogen peroxide <=> Heme + 2 CO2 + 4 H2O (R11522, EC 1.3.98.5). Catalysed by hydrogen peroxide-dependent heme synthase: FQU85_06030.

Lipoic acid biosynthesis, plants and bacteria, octanoyl-ACP => dihydrolipoyl-E2/H (module M00881, partly present)
1) Octanoyl-[acp] => [Lipoyl-carrier protein E2]-N6-octanoyl-L-lysine. Reaction R12427. No gene is listed for this step.
2) [Lipoyl-carrier protein E2]-N6-octanoyl-L-lysine => Enzyme N6-(dihydrolipoyl)lysine. [Lipoyl-carrier protein E2]-N6-octanoyl-L-lysine + [Fe-S] cluster scaffold protein carrying a [4Fe-4S]2+ cluster + 2 S-Adenosyl-L-methionine + 2 Reduced [2Fe-2S] ferredoxin + 8 H+ <=> Enzyme N6-(dihydrolipoyl)lysine + [Fe-S] cluster scaffold protein + 2 Hydrogen sulfide + 4 Fe2+ + 2 L-Methionine + 2 5'-Deoxyadenosine + 2 Oxidized [2Fe-2S] ferredoxin (R12423, EC 2.8.1.8). Catalysed by lipoyl synthase: lipA (FQU85_03975).
3) From the substrate of step 1: Octanoyl-[acp] => [Glycine cleavage system H]-N6-octanoyl-L-lysine. Reaction R12428. No gene is listed for this step.
4) [Glycine cleavage system H]-N6-octanoyl-L-lysine => Dihydrolipoylprotein. [Glycine cleavage system H]-N6-octanoyl-L-lysine + [Fe-S] cluster scaffold protein carrying a [4Fe-4S]2+ cluster + 2 S-Adenosyl-L-methionine + 2 Reduced [2Fe-2S] ferredoxin + 8 H+ <=> Dihydrolipoylprotein + [Fe-S] cluster scaffold protein + 2 Hydrogen sulfide + 4 Fe2+ + 2 L-Methionine + 2 5'-Deoxyadenosine + 2 Oxidized [2Fe-2S] ferredoxin (R12424, EC 2.8.1.8). Catalysed by lipoyl synthase: lipA.

Further reactions
* Sirohydrochlorin => Cobalt-sirohydrochlorin. Sirohydrochlorin + Cobalt ion <=> Cobalt-sirohydrochlorin + 2 H+ (R05807, EC 4.99.1.3). Catalysed by sirohydrochlorin cobaltochelatase: FQU85_10370.
* 3-Ketoglutaryl-[acp] methyl ester => 3-Hydroxyglutaryl-[acp] methyl ester. 3-Ketoglutaryl-[acp] methyl ester + NADPH + H+ <=> 3-Hydroxyglutaryl-[acp] methyl ester + NADP+ (R10116, EC 1.1.1.100). Catalysed by 3-oxoacyl-[acyl-carrier protein] reductase: FQU85_02855, FQU85_03065.
* 3-Ketopimeloyl-[acp] methyl ester => 3-Hydroxypimeloyl-[acp] methyl ester. 3-Ketopimeloyl-[acp] methyl ester + NADPH + H+ <=> 3-Hydroxypimeloyl-[acp] methyl ester + NADP+ (R10120, EC 1.1.1.100). Catalysed by 3-oxoacyl-[acyl-carrier protein] reductase: FQU85_02855, FQU85_03065.
* Adenylyl-[sulfur-carrier protein] => Thiocarboxy-[sulfur-carrier protein]. [Enzyme]-S-sulfanylcysteine + Adenylyl-[sulfur-carrier protein] + Reduced acceptor <=> AMP + Thiocarboxy-[sulfur-carrier protein] + [Enzyme]-cysteine + Acceptor (R07461, EC 2.8.1.4). Catalysed by tRNA uracil 4-sulfurtransferase: FQU85_12245.
* Cob(II)yrinate a,c diamide => Adenosyl cobyrinate a,c diamide. 2 ATP + 2 Cob(II)yrinate a,c diamide + [Reduced NADPH---hemoprotein reductase] <=> 2 Triphosphate + 2 Adenosyl cobyrinate a,c diamide + [Oxidized NADPH---hemoprotein reductase] (R12184, EC 2.5.1.17). Catalysed by cob(I)alamin adenosyltransferase: FQU85_12740.
* 3-Hydroxy-L-kynurenine => 3-Hydroxyanthranilate. 3-Hydroxy-L-kynurenine + H2O <=> 3-Hydroxyanthranilate + L-Alanine (R02668, EC 3.7.1.3). Catalysed by kynureninase: kynU (FQU85_08585).
* Deamino-NAD+ => NAD+. ATP + Deamino-NAD+ + Ammonia <=> AMP + Diphosphate + NAD+ (R00189, EC 6.3.1.5). Catalysed by NAD+ synthase: FQU85_02795, FQU85_04985, FQU85_05995.
* 6-(Hydroxymethyl)-7,8-dihydropterin => Dihydropteroate. 6-(Hydroxymethyl)-7,8-dihydropterin + 4-Aminobenzoate <=> Dihydropteroate + H2O (R03066, EC 2.5.1.15). Catalysed by dihydropteroate synthase: FQU85_09525.
* 6-Hydroxymethyl-7,8-dihydropterin diphosphate => Dihydropteroate. 6-Hydroxymethyl-7,8-dihydropterin diphosphate + 4-Aminobenzoate <=> Diphosphate + Dihydropteroate (R03067, EC 2.5.1.15). Catalysed by dihydropteroate synthase: FQU85_09525.
* Dihydrofolate <=> Tetrahydrofolate. Tetrahydrofolate + NAD+ <=> Dihydrofolate + NADH + H+ (R00936, EC 1.5.1.3). Catalysed by dihydrofolate reductase: FQU85_04095.
* Dihydrofolate <=> Tetrahydrofolate. Tetrahydrofolate + NADP+ <=> Dihydrofolate + NADPH + H+ (R00939, EC 1.5.1.3). Catalysed by dihydrofolate reductase: FQU85_04095.
* UDP-glucose => UDP-glucuronate. UDP-glucose + H2O + 2 NAD+ <=> UDP-glucuronate + 2 NADH + 2 H+ (R00286, EC 1.1.1.22). Catalysed by UDPglucose 6-dehydrogenase: FQU85_08980.
* L-Tyrosine => Tyramine. L-Tyrosine <=> Tyramine + CO2 (R00736, EC 4.1.1.25). Catalysed by tyrosine decarboxylase / aspartate 1-decarboxylase: mfnA.
* 3-Aminopropanal => beta-Alanine. 3-Aminopropanal + NAD+ + H2O <=> beta-Alanine + NADH + H+ (R00904, EC 1.2.1.3). Catalysed by aldehyde dehydrogenase (NAD+): FQU85_07300, FQU85_08790, FQU85_10855, FQU85_11115.
* Dihydrolipoylprotein => Enzyme N6-(dihydrolipoyl)lysine. Dihydrolipoylprotein + Lipoyl-carrier protein E2 <=> Glycine cleavage system H + Enzyme N6-(dihydrolipoyl)lysine (R12432, EC 2.3.1.204). Catalysed by lipoyl-[GcvH]:protein N-lipoyltransferase: FQU85_03795.
* D-Ribose 5-phosphate + D-Glyceraldehyde 3-phosphate + L-Glutamine => Pyridoxal phosphate. D-Ribose 5-phosphate + D-Glyceraldehyde 3-phosphate + L-Glutamine <=> Pyridoxal phosphate + L-Glutamate + 3 H2O + Orthophosphate (R10089, EC 4.3.3.6). Catalysed by pyridoxal 5'-phosphate synthase pdxS subunit: pdxS (FQU85_07000); pyridoxal 5'-phosphate synthase pdxT subunit: pdxT (FQU85_03545).
* Heme => Heme O. Heme + H2O + trans,trans-Farnesyl diphosphate <=> Heme O + Diphosphate (R07411, EC 2.5.1.141). Catalysed by heme o synthase: cyoE (FQU85_01615).
* Heme O => Heme A. Heme O + H2O + 2 Acceptor <=> Heme A + 2 Reduced acceptor (R07412, EC 1.17.99.9). Catalysed by heme a synthase: FQU85_12875.
* GTP => 7,8-Dihydroneopterin 3'-triphosphate. GTP + H2O <=> 7,8-Dihydroneopterin 3'-triphosphate + Formate (R00424, EC 3.5.4.16). Catalysed by GTP cyclohydrolase IA: FQU85_13130.
* 7,8-Dihydroneopterin 3'-triphosphate => 6-Pyruvoyltetrahydropterin. 7,8-Dihydroneopterin 3'-triphosphate <=> 6-Pyruvoyltetrahydropterin + Triphosphate (R04286, EC 4.2.3.12). Catalysed by 6-pyruvoyltetrahydropterin/6-carboxytetrahydropterin synthase: FQU85_13140.
* 4-Methyl-5-(2-phosphooxyethyl)thiazole + 4-Amino-5-hydroxymethyl-2-methylpyrimidine diphosphate => Thiamin monophosphate. 4-Amino-5-hydroxymethyl-2-methylpyrimidine diphosphate + 4-Methyl-5-(2-phosphooxyethyl)thiazole <=> Diphosphate + Thiamin monophosphate (R03223, EC 2.5.1.3). Catalysed by hydroxymethylpyrimidine kinase / phosphomethylpyrimidine kinase / thiamine-phosphate diphosphorylase: thiD.
* NAD+ => NADP+. ATP + NAD+ <=> ADP + NADP+ (R00104, EC 2.7.1.23). Catalysed by NAD+ kinase: FQU85_06590, FQU85_11700.
* Dihydrofolate <=> Folate. Dihydrofolate + NAD+ <=> Folate + NADH + H+ (R02235, EC 1.5.1.3). Catalysed by dihydrofolate reductase: FQU85_04095.
* Folate => Tetrahydrofolate. Tetrahydrofolate + 2 NAD+ <=> Folate + 2 NADH + 2 H+ (R00937, EC 1.5.1.3). Catalysed by dihydrofolate reductase: FQU85_04095.
* Folate => Tetrahydrofolate. Tetrahydrofolate + 2 NADP+ <=> Folate + 2 NADPH + 2 H+ (R00940, EC 1.5.1.3). Catalysed by dihydrofolate reductase: FQU85_04095.
* Dihydrofolate <=> Folate. Dihydrofolate + NADP+ <=> Folate + NADPH + H+ (R02236, EC 1.5.1.3). Catalysed by dihydrofolate reductase: FQU85_04095.
* 4-Amino-5-hydroxymethyl-2-methylpyrimidine => 4-Amino-2-methyl-5-(phosphooxymethyl)pyrimidine. ATP + 4-Amino-5-hydroxymethyl-2-methylpyrimidine <=> ADP + 4-Amino-2-methyl-5-(phosphooxymethyl)pyrimidine (R03471, EC 2.7.1.49). Catalysed by hydroxymethylpyrimidine kinase / phosphomethylpyrimidine kinase / thiamine-phosphate diphosphorylase: thiD.
* Enzyme N6-(dihydrolipoyl)lysine <=> Enzyme N6-(lipoyl)lysine. Enzyme N6-(dihydrolipoyl)lysine + NAD+ <=> Enzyme N6-(lipoyl)lysine + NADH + H+ (R07618, EC 1.8.1.4). Catalysed by dihydrolipoyl dehydrogenase: lpdA (FQU85_03995).
* L-Methionine => S-Adenosyl-L-methionine. Orthophosphate + Diphosphate + S-Adenosyl-L-methionine <=> ATP + L-Methionine + H2O (R00177, EC 2.5.1.6). Catalysed by S-adenosylmethionine synthetase: FQU85_12080.
* Nicotinate => Nicotinate D-ribonucleotide. Nicotinate D-ribonucleotide + Diphosphate + ADP + Orthophosphate <=> Nicotinate + 5-Phospho-alpha-D-ribose 1-diphosphate + ATP + H2O + H+ (R01724, EC 6.3.4.21). Catalysed by nicotinate phosphoribosyltransferase: FQU85_03765.
* Cob(I)alamin => Cobamide coenzyme. ATP + Cob(I)alamin <=> Triphosphate + Cobamide coenzyme (R01492, EC 2.5.1.17). Catalysed by cob(I)alamin adenosyltransferase: FQU85_12740.
* Octanoic acid => [Lipoyl-carrier protein E2]-N6-octanoyl-L-lysine. ATP + Octanoic acid + Lipoyl-carrier protein E2 <=> [Lipoyl-carrier protein E2]-N6-octanoyl-L-lysine + AMP + Diphosphate (R12429, EC 6.3.1.20). Catalysed by lipoate---protein ligase: FQU85_02735.
* 7,8-Dihydrobiopterin => Tetrahydrobiopterin. Tetrahydrobiopterin + NADP+ <=> 7,8-Dihydrobiopterin + NADPH + H+ (R11765, EC 1.5.1.3). Catalysed by dihydrofolate reductase: FQU85_04095.

Modules complete in this genome
* Adenine ribonucleotide biosynthesis, IMP => ADP,ATP (M00049)
* De novo pyrimidine biosynthesis, glutamine (+ PRPP) => UMP (M00051)
* Pyrimidine ribonucleotide biosynthesis, UMP => UDP/UTP,CDP/CTP (M00052)
* F420 biosynthesis, archaea (M00378)
* Molybdenum cofactor biosynthesis, GTP => molybdenum cofactor (M00880)
* Coenzyme A biosynthesis, archaea, 2-oxoisovalerate => 4-phosphopantoate => CoA (M00914)
* Pyridoxal phosphate biosynthesis, R5P + glyceraldehyde-3P + glutamine => pyridoxal-P (M00916)
* Thiamine biosynthesis, archaea, AIR (+ NAD+) => TMP/TPP (M00896)
